Gut microbiome atlas model msp_0200: Ubiquinone and other terpenoid-quinone biosynthesis
Organism: Anaerostipes caccae (metagenomic species pangenome msp_0200)
13 reactions.
The model file names no subsystems; reactions are grouped by the subsystem or pathway that their identifiers have in BiGG, VMH, KEGG or MetaCyc, so a group may be only a fragment of its pathway.

1. L-Tyrosine:2-oxoglutarate aminotransferase (rxn00527), EC 2.6.1.1, 2.6.1.1, 2.6.1.9, 2.6.1.5, 2.6.1.57, 2.6.1.9
   2-Oxoglutarate + L-Tyrosine <-> L-Glutamate + p-hydroxyphenylpyruvate  (cytosol)

2. Octaprenyl-hydroxybenzoate decarboxylase (rxn03393), EC 4.1.1.-
   H+ + 3-Octaprenyl-4-hydroxybenzoate -> CO2 + 2-Octaprenylphenol  (cytosol)

3. 2-octaprenyl-6-hydroxyphenol methylase (rxn03395), EC 2.1.1.64
   S-Adenosyl-L-methionine + 2-Octaprenyl-6-hydroxyphenol -> S-Adenosyl-homocysteine + H+ + 2-Octaprenyl-6-methoxyphenol  (cytosol)

4. 3-demethylubiquinone-9 3-o-methyltransferase (rxn11946), EC 2.1.1.64
   S-Adenosyl-L-methionine + 2-Octaprenyl-3-methyl-5-hydroxy-6-methoxy-1,4-benzoquinone <-> S-Adenosyl-homocysteine + Ubiquinone-8  (cytosol)

5. S-adenosyl-L-methionine:3-polyprenylcatechol 1-O-methyltransferase (rxn14029), EC 2.1.1.-
   S-Adenosyl-L-methionine + 3-Polyprenylcatechol <-> S-Adenosyl-homocysteine + 2-Polyprenyl-6-methoxyphenol  (cytosol)

6. rxn03397, EC 2.1.1.-
   S-Adenosyl-L-methionine + 2-Octaprenyl-6-methoxy-1,4-benzoquinone -> S-Adenosyl-homocysteine + H+ + 2-Octaprenyl-3-methyl-6-methoxy-1,4-benzoquinone  (cytosol)

7. rxn04674, EC 2.1.1.-
   S-Adenosyl-L-methionine + Demethylphylloquinone -> S-Adenosyl-homocysteine + H+ + Vitamin K1  (cytosol)

8. S-adenosyl-L-methionine:gamma-tocopherol 5-O-methyltransferase (rxn05004), EC 2.1.1.95
   S-Adenosyl-L-methionine + gamma-Tocopherol -> S-Adenosyl-homocysteine + H+ + Vitamin E  (cytosol)

9. s-adenosylmethione:2-demethylmenaquinol methyltransferase (rxn06831), EC 2.1.1.-
   S-Adenosyl-L-methionine + H+ + 2dmmq7 -> S-Adenosyl-homocysteine + mql7  (cytosol)

10. rxn07335, EC 2.1.1.95
   S-Adenosyl-L-methionine + delta-Tocopherol -> S-Adenosyl-homocysteine + H+ + beta-Tocopherol  (cytosol)

11. rxn11642, EC 4.1.1.-
   CO2 + 2-Polyprenylphenol <-> H+ + 4-Hydroxy-3-polyprenylbenzoate  (cytosol)

12. 2-succinyl-5-enolpyruvyl-6-hydroxy-3-cyclohexene-1-carboxylate (rxn11702), EC 2.2.1.9
   2-Oxoglutarate + H+ + Isochorismate -> CO2 + 2-Succinyl-5-enolpyruvyl-6-hydroxy-3-cyclohexene-1-carboxylate  (cytosol)

13. 2-succinyl-6-hydroxy-2,4-cyclohexadiene-1-carboxylate synthase (rxn11703), EC 4.2.99.20
   2-Succinyl-5-enolpyruvyl-6-hydroxy-3-cyclohexene-1-carboxylate -> Pyruvate + SHCHC  (cytosol)